# Nucleotide metabolism - Paraburkholderia hospita
KEGG pathway phs01232
Organism: Paraburkholderia hospita (Prokaryotes > Bacteria > Betaproteobacteria > Paraburkholderia)
The steps and any description are KEGG's general ones. This genome's genes are matched to them by orthology.
Class: Pathway map

## Deoxyribonucleotide biosynthesis, ADP/GDP/CDP/UDP => dATP/dGTP/dCTP/dUTP (module M00053, complete in this genome)
1) ADP => dADP. dADP + Thioredoxin disulfide + H2O <=> Thioredoxin + ADP (R02017, EC 1.17.4.1). Catalysed by ribonucleoside-diphosphate reductase alpha chain: C2L64_15725, C2L64_26965; ribonucleoside-diphosphate reductase beta chain: C2L64_15720.
2) dADP <=> dATP. ATP + dADP <=> ADP + dATP (R01137, EC 2.7.4.6). Catalysed by nucleoside-diphosphate kinase: C2L64_06110.
3) New starting compound: GDP => dGDP. dGDP + Thioredoxin disulfide + H2O <=> GDP + Thioredoxin (R02019, EC 1.17.4.1). Catalysed by ribonucleoside-diphosphate reductase alpha chain: C2L64_15725, C2L64_26965; ribonucleoside-diphosphate reductase beta chain: C2L64_15720.
4) dGDP <=> dGTP. ATP + dGDP <=> ADP + dGTP (R01857, EC 2.7.4.6). Catalysed by nucleoside-diphosphate kinase: C2L64_06110.
5) New starting compound: CDP => dCDP. dCDP + Thioredoxin disulfide + H2O <=> Thioredoxin + CDP (R02024, EC 1.17.4.1). Catalysed by ribonucleoside-diphosphate reductase alpha chain: C2L64_15725, C2L64_26965; ribonucleoside-diphosphate reductase beta chain: C2L64_15720.
6) dCDP <=> dCTP. ATP + dCDP <=> ADP + dCTP (R02326, EC 2.7.4.6). Catalysed by nucleoside-diphosphate kinase: C2L64_06110.
7) New starting compound: UDP <=> dUDP. dUDP + Thioredoxin disulfide + H2O <=> Thioredoxin + UDP (R02018, EC 1.17.4.1). Catalysed by ribonucleoside-diphosphate reductase alpha chain: C2L64_15725, C2L64_26965; ribonucleoside-diphosphate reductase beta chain: C2L64_15720.
8) dUDP <=> dUTP. ATP + dUDP <=> ADP + dUTP (R02331, EC 2.7.4.6). Catalysed by nucleoside-diphosphate kinase: C2L64_06110.

## Pyrimidine deoxyribonucleotide biosynthesis, UDP => dTTP (module M00938, complete in this genome)
1) UDP <=> dUDP. Reaction R02018 (C2L64_15725, C2L64_26965, C2L64_15720), as in step 7 of module M00053.
2) dUDP <=> dUTP. Reaction R02331 (C2L64_06110), as in step 8 of module M00053.
3) dUTP => dUMP. dUTP + H2O <=> dUMP + Diphosphate (R02100, EC 3.6.1.23). Catalysed by dUTP diphosphatase: C2L64_03160.
4) dUMP => dTMP. dUMP + 5,10-Methylenetetrahydrofolate <=> Dihydrofolate + dTMP (R02101, EC 2.1.1.45). Catalysed by thymidylate synthase: C2L64_04375.
5) dTMP => dTDP. ATP + dTMP <=> ADP + dTDP (R02094, EC 2.7.4.9). Catalysed by dTMP kinase: C2L64_08620.
6) dTDP <=> dTTP. ATP + dTDP <=> ADP + dTTP (R02093, EC 2.7.4.6). Catalysed by nucleoside-diphosphate kinase: C2L64_06110.

## Guanine ribonucleotide biosynthesis, IMP => GDP,GTP (module M00050, complete in this genome)
1) IMP => Xanthosine 5'-phosphate. IMP + NAD+ + H2O <=> Xanthosine 5'-phosphate + NADH + H+ (R01130, EC 1.1.1.205). Catalysed by IMP dehydrogenase: C2L64_06715.
2) Xanthosine 5'-phosphate => GMP. ATP + Xanthosine 5'-phosphate + Ammonia <=> AMP + Diphosphate + GMP (R01230, EC 6.3.5.2). Catalysed by GMP synthase (glutamine-hydrolysing): guaA (C2L64_06730), C2L64_18095. Alternatively: ATP + Xanthosine 5'-phosphate + L-Glutamine + H2O <=> AMP + Diphosphate + GMP + L-Glutamate (R01231, EC 6.3.5.2). Catalysed by GMP synthase (glutamine-hydrolysing): guaA, C2L64_18095.
3) GMP <=> GDP. ATP + GMP <=> ADP + GDP (R00332, EC 2.7.4.8). Catalysed by guanylate kinase: C2L64_03720.
4) GDP <=> GTP. ATP + GDP <=> ADP + GTP (R00330, EC 2.7.4.6). Catalysed by nucleoside-diphosphate kinase: C2L64_06110.

## Pyrimidine ribonucleotide biosynthesis, UMP => UDP/UTP,CDP/CTP (module M00052, complete in this genome)
1) UMP <=> UDP. ATP + UMP <=> ADP + UDP (R00158, EC 2.7.4.22). Catalysed by uridylate kinase: C2L64_06600.
2) UDP <=> UTP. ATP + UDP <=> ADP + UTP (R00156, EC 2.7.4.6). Catalysed by nucleoside-diphosphate kinase: C2L64_06110.
3) UTP => CTP. ATP + UTP + Ammonia <=> ADP + Orthophosphate + CTP (R00571, EC 6.3.4.2). Catalysed by CTP synthase: pyrG (C2L64_06020). Alternatively: ATP + UTP + L-Glutamine + H2O <=> ADP + Orthophosphate + CTP + L-Glutamate (R00573, EC 6.3.4.2). Catalysed by CTP synthase: pyrG.
4) CTP <=> CDP. ATP + CDP <=> ADP + CTP (R00570, EC 2.7.4.6). Catalysed by nucleoside-diphosphate kinase: C2L64_06110.

## Adenine ribonucleotide degradation, AMP => Urate (module M00958, complete in this genome)
1) AMP => IMP. Reaction R00181. No gene is listed for this step.
2) IMP => Inosine. IMP + H2O <=> Inosine + Orthophosphate (R01126, EC 3.1.3.5). Catalysed by 5'-nucleotidase: C2L64_02070; 5'/3'-nucleotidase: C2L64_09080, C2L64_37075.
3) From the substrate of step 1: AMP => Adenosine. AMP + H2O <=> Adenosine + Orthophosphate (R00183, EC 3.1.3.5). Catalysed by 5'-nucleotidase: C2L64_02070; 5'/3'-nucleotidase: C2L64_09080, C2L64_37075.
4) Adenosine => Inosine. Adenosine + H2O <=> Inosine + Ammonia (R01560, EC 3.5.4.4). Catalysed by purine-nucleoside/S-methyl-5'-thioadenosine phosphorylase / adenosine deaminase: C2L64_09035.
5) Inosine <=> Hypoxanthine. Inosine + Orthophosphate <=> Hypoxanthine + alpha-D-Ribose 1-phosphate (R01863, EC 2.4.2.1). Catalysed by purine-nucleoside/S-methyl-5'-thioadenosine phosphorylase / adenosine deaminase: C2L64_09035; purine/pyrimidine-nucleoside phosphorylase: C2L64_38635.
6) Hypoxanthine => Xanthine. Hypoxanthine + NAD+ + H2O <=> Xanthine + NADH + H+ (R01768, EC 1.17.1.4). Catalysed by xanthine dehydrogenase YagR molybdenum-binding subunit: C2L64_22730, C2L64_28040; xanthine dehydrogenase YagS FAD-binding subunit: C2L64_22735, C2L64_28045; xanthine dehydrogenase small subunit: xdhA (C2L64_03975), xdhA (C2L64_14490); xanthine dehydrogenase large subunit: xdhB (C2L64_03970), xdhB (C2L64_14485); xanthine dehydrogenase YagT iron-sulfur-binding subunit: C2L64_22740, C2L64_28050.
7) Xanthine => Urate. Xanthine + NAD+ + H2O <=> Urate + NADH + H+ (R02103, EC 1.17.1.4). Catalysed by xanthine dehydrogenase YagR molybdenum-binding subunit: C2L64_22730, C2L64_28040; xanthine dehydrogenase YagS FAD-binding subunit: C2L64_22735, C2L64_28045; xanthine dehydrogenase small subunit: xdhA; xanthine dehydrogenase large subunit: xdhB; xanthine dehydrogenase YagT iron-sulfur-binding subunit: C2L64_22740, C2L64_28050.

## Adenine ribonucleotide biosynthesis, IMP => ADP,ATP (module M00049, complete in this genome)
1) IMP => N6-(1,2-Dicarboxyethyl)-AMP. GTP + IMP + L-Aspartate <=> GDP + Orthophosphate + N6-(1,2-Dicarboxyethyl)-AMP (R01135, EC 6.3.4.4). Catalysed by adenylosuccinate synthase: C2L64_06185.
2) N6-(1,2-Dicarboxyethyl)-AMP => AMP. N6-(1,2-Dicarboxyethyl)-AMP <=> Fumarate + AMP (R01083, EC 4.3.2.2). Catalysed by adenylosuccinate lyase: C2L64_15405.
3) AMP <=> ADP. ATP + AMP <=> 2 ADP (R00127, EC 2.7.4.3). Catalysed by adenylate kinase: C2L64_02960.
4) ADP <=> ATP. ATP + NDP <=> ADP + Nucleoside triphosphate (R00331, EC 2.7.4.6). Catalysed by nucleoside-diphosphate kinase: C2L64_06110.

## Guanine ribonucleotide degradation, GMP => Urate (module M00959, complete in this genome)
1) GMP => Guanosine. GMP + H2O <=> Guanosine + Orthophosphate (R01227, EC 3.1.3.5). Catalysed by 5'-nucleotidase: C2L64_02070; 5'/3'-nucleotidase: C2L64_09080, C2L64_37075.
2) Guanosine <=> Guanine. Guanosine + Orthophosphate <=> Guanine + alpha-D-Ribose 1-phosphate (R02147, EC 2.4.2.1). Catalysed by purine-nucleoside/S-methyl-5'-thioadenosine phosphorylase / adenosine deaminase: C2L64_09035; purine/pyrimidine-nucleoside phosphorylase: C2L64_38635.
3) Guanine => Xanthine. Guanine + H2O <=> Xanthine + Ammonia (R01676, EC 3.5.4.3). Catalysed by guanine deaminase: guaD (C2L64_03955), C2L64_43265.
4) Xanthine => Urate. Reaction R02103 (C2L64_22730, C2L64_28040, C2L64_22735, C2L64_28045, xdhA, xdhB, C2L64_22740, C2L64_28050), as in step 7 of module M00958.

## Further reactions
* AMP => Adenine. AMP + H2O <=> Adenine + D-Ribose 5-phosphate (R00182, EC 3.2.2.4). Catalysed by AMP nucleosidase: C2L64_31660.
* Adenine <=> AMP. AMP + Diphosphate <=> Adenine + 5-Phospho-alpha-D-ribose 1-diphosphate (R00190, EC 2.4.2.7). Catalysed by adenine phosphoribosyltransferase: C2L64_01850.
* Adenine => Hypoxanthine. Adenine + H2O <=> Hypoxanthine + Ammonia (R01244, EC 3.5.4.2). Catalysed by adenine deaminase: C2L64_03960.
* Hypoxanthine => IMP. IMP + Diphosphate <=> Hypoxanthine + 5-Phospho-alpha-D-ribose 1-diphosphate (R01132, EC 2.4.2.8). Catalysed by hypoxanthine phosphoribosyltransferase: C2L64_15750.
* dGTP => Deoxyguanosine. dGTP + H2O <=> Deoxyguanosine + Triphosphate (R01856, EC 3.1.5.1). Catalysed by dGTPase: C2L64_16620.
* dGMP => Deoxyguanosine. dGMP + H2O <=> Deoxyguanosine + Orthophosphate (R01968, EC 3.1.3.5). Catalysed by 5'-nucleotidase: C2L64_02070; 5'/3'-nucleotidase: C2L64_09080, C2L64_37075.
* Guanine => GMP. GMP + Diphosphate <=> Guanine + 5-Phospho-alpha-D-ribose 1-diphosphate (R01229, EC 2.4.2.8). Catalysed by hypoxanthine phosphoribosyltransferase: C2L64_15750.
* dGMP <=> dGDP. ATP + dGMP <=> ADP + dGDP (R02090, EC 2.7.4.8). Catalysed by guanylate kinase: C2L64_03720.
* Cytosine => Uracil. Cytosine + H2O <=> Uracil + Ammonia (R00974, EC 3.5.4.1). Catalysed by cytosine/creatinine deaminase: C2L64_05810.
* Uracil => UMP. UMP + Diphosphate <=> Uracil + 5-Phospho-alpha-D-ribose 1-diphosphate (R00966, EC 2.4.2.9). Catalysed by uracil phosphoribosyltransferase: C2L64_11675; pyrimidine operon attenuation protein / uracil phosphoribosyltransferase: C2L64_14030.
* UMP => Uridine. UMP + H2O <=> Uridine + Orthophosphate (R00963, EC 3.1.3.5). Catalysed by 5'-nucleotidase: C2L64_02070; 5'/3'-nucleotidase: C2L64_09080, C2L64_37075.
* Uridine <=> Uracil. Uridine + Orthophosphate <=> Uracil + alpha-D-Ribose 1-phosphate (R01876, EC 2.4.2.2). Catalysed by purine/pyrimidine-nucleoside phosphorylase: C2L64_38635.
* CMP => Cytidine. CMP + H2O <=> Cytidine + Orthophosphate (R00511, EC 3.1.3.5). Catalysed by 5'-nucleotidase: C2L64_02070; 5'/3'-nucleotidase: C2L64_09080, C2L64_37075.
* CMP <=> CDP. ATP + CMP <=> ADP + CDP (R00512, EC 2.7.4.25). Catalysed by CMP/dCMP kinase: C2L64_04140.
* Cytidine <=> Cytosine. Cytidine + Orthophosphate <=> Cytosine + alpha-D-Ribose 1-phosphate (R02296, EC 2.4.2.2). Catalysed by purine/pyrimidine-nucleoside phosphorylase: C2L64_38635.
* dUMP => dUDP. ATP + dUMP <=> ADP + dUDP (R02098, EC 2.7.4.9). Catalysed by dTMP kinase: C2L64_08620.
* dUMP => Deoxyuridine. dUMP + H2O <=> Deoxyuridine + Orthophosphate (R02102, EC 3.1.3.5). Catalysed by 5'-nucleotidase: C2L64_02070; 5'/3'-nucleotidase: C2L64_09080, C2L64_37075.
* dCMP => Deoxycytidine. dCMP + H2O <=> Deoxycytidine + Orthophosphate (R01664, EC 3.1.3.5). Catalysed by 5'-nucleotidase: C2L64_02070; 5'/3'-nucleotidase: C2L64_09080, C2L64_37075.
* dCMP <=> dCDP. ATP + dCMP <=> ADP + dCDP (R01665, EC 2.7.4.25). Catalysed by CMP/dCMP kinase: C2L64_04140.
* dCTP => dUTP. dCTP + H2O <=> dUTP + Ammonia (R02325, EC 3.5.4.13). Catalysed by dCTP deaminase: C2L64_12300.
* dTMP => Thymidine. dTMP + H2O <=> Thymidine + Orthophosphate (R01569, EC 3.1.3.5). Catalysed by 5'-nucleotidase: C2L64_02070; 5'/3'-nucleotidase: C2L64_09080, C2L64_37075.
* Thymidine <=> Thymine. Thymidine + Orthophosphate <=> Thymine + 2-Deoxy-D-ribose 1-phosphate (R01570, EC 2.4.2.2). Catalysed by purine/pyrimidine-nucleoside phosphorylase: C2L64_38635.
* dTTP => dTMP. dTTP + H2O <=> dTMP + Diphosphate (R11323, EC 3.6.1.-). Catalysed by nucleoside triphosphate pyrophosphatase: C2L64_11715.
* Inosine => Hypoxanthine. Inosine + H2O <=> Hypoxanthine + D-Ribose (R01770, EC 3.2.2.1). Catalysed by purine nucleosidase: C2L64_38500.
* Adenosine <=> AMP. ATP + Adenosine <=> ADP + AMP (R00185, EC 2.7.1.20). Catalysed by adenosine kinase: C2L64_15700.
* Adenosine => Adenine. Adenosine + H2O <=> Adenine + D-Ribose (R01245, EC 3.2.2.1). Catalysed by purine nucleosidase: C2L64_38500.
* Adenosine <=> Adenine. Adenosine + Orthophosphate <=> Adenine + alpha-D-Ribose 1-phosphate (R01561, EC 2.4.2.1). Catalysed by purine-nucleoside/S-methyl-5'-thioadenosine phosphorylase / adenosine deaminase: C2L64_09035; purine/pyrimidine-nucleoside phosphorylase: C2L64_38635.
* Xanthine => Xanthosine 5'-phosphate. Xanthosine 5'-phosphate + Diphosphate <=> Xanthine + 5-Phospho-alpha-D-ribose 1-diphosphate (R02142, EC 2.4.2.8). Catalysed by hypoxanthine phosphoribosyltransferase: C2L64_15750.
* Xanthosine 5'-phosphate => Xanthosine. Xanthosine 5'-phosphate + H2O <=> Xanthosine + Orthophosphate (R02719, EC 3.1.3.5). Catalysed by 5'-nucleotidase: C2L64_02070; 5'/3'-nucleotidase: C2L64_09080, C2L64_37075.
* Xanthosine => Xanthine. Xanthosine + H2O <=> Xanthine + D-Ribose (R02143, EC 3.2.2.1). Catalysed by purine nucleosidase: C2L64_38500.
* Xanthosine <=> Xanthine. Xanthosine + Orthophosphate <=> Xanthine + alpha-D-Ribose 1-phosphate (R02297, EC 2.4.2.1). Catalysed by purine/pyrimidine-nucleoside phosphorylase: C2L64_38635.
* UTP => UMP. UTP + H2O <=> UMP + Diphosphate (R00662, EC 3.6.1.-). Catalysed by nucleoside triphosphate pyrophosphatase: C2L64_11715.
* CTP => CMP. CTP + H2O <=> CMP + Diphosphate (R00515, EC 3.6.1.-). Catalysed by nucleoside triphosphate pyrophosphatase: C2L64_11715.
* Guanosine => Guanine. Guanosine + H2O <=> Guanine + D-Ribose (R01677, EC 3.2.2.1). Catalysed by purine nucleosidase: C2L64_38500.
* XTP => Xanthosine 5'-phosphate. XTP + H2O <=> Xanthosine 5'-phosphate + Diphosphate (R02720, EC 3.6.1.66). Catalysed by XTP/dITP diphosphohydrolase: rdgB (C2L64_03700).
* dIDP <=> dITP. ATP + dIDP <=> ADP + dITP (R03530, EC 2.7.4.6). Catalysed by nucleoside-diphosphate kinase: C2L64_06110.
* dITP => 2'-Deoxyinosine 5'-phosphate. dITP + H2O <=> 2'-Deoxyinosine 5'-phosphate + Diphosphate (R03531, EC 3.6.1.66). Catalysed by XTP/dITP diphosphohydrolase: rdgB.
* 2'-Deoxyinosine 5'-phosphate => Deoxyinosine. 2'-Deoxyinosine 5'-phosphate + H2O <=> Deoxyinosine + Orthophosphate (R12958, EC 3.1.3.5). Catalysed by 5'-nucleotidase: C2L64_02070; 5'/3'-nucleotidase: C2L64_09080, C2L64_37075.
* IDP <=> ITP. ATP + IDP <=> ADP + ITP (R00722, EC 2.7.4.6). Catalysed by nucleoside-diphosphate kinase: C2L64_06110.
* dAMP <=> dADP. ATP + dAMP <=> ADP + dADP (R01547, EC 2.7.4.3). Catalysed by adenylate kinase: C2L64_02960.
* dAMP => Deoxyadenosine. dAMP + H2O <=> Deoxyadenosine + Orthophosphate (R02088, EC 3.1.3.5). Catalysed by 5'-nucleotidase: C2L64_02070; 5'/3'-nucleotidase: C2L64_09080, C2L64_37075.

## Modules complete in this genome
* Adenine ribonucleotide biosynthesis, IMP => ADP,ATP (M00049)
* Guanine ribonucleotide biosynthesis, IMP => GDP,GTP (M00050)
* Pyrimidine ribonucleotide biosynthesis, UMP => UDP/UTP,CDP/CTP (M00052)
* Deoxyribonucleotide biosynthesis, ADP/GDP/CDP/UDP => dATP/dGTP/dCTP/dUTP (M00053)
* Pyrimidine deoxyribonucleotide biosynthesis, UDP => dTTP (M00938)
* Guanine ribonucleotide degradation, GMP => Urate (M00959)
* Adenine ribonucleotide degradation, AMP => Urate (M00958)
